superpathway of chorismate metabolism in Campylobacter insulaenigrae NCTC 12927
Subsystem of KBase model GCF_000816185.1, a genome-scale metabolic model of Campylobacter insulaenigrae NCTC 12927. It holds 4 reactions and 1 gene.
The model file names no subsystems; reactions are grouped by the subsystem or pathway that their identifiers have in BiGG, VMH, KEGG or MetaCyc, so a group may be only a fragment of its pathway.

reaction | equation | compartment | EC | gene rule | PMID
rxn00299_c0: GTP 7,8-8,9-dihydrolase | H2O + GTP -> Formate + H+ + 7,8-Dihydroneopterin 3'-triphosphate | cytosol | 3.5.4.16 | folE | -
rxn08333_c0: 1,4-dihydroxy-2-naphthoate octaprenyltransferase | 1-4-Dihydroxy-2-naphthoate + Farnesylfarnesylgeraniol -> CO2 + PPi + 2-Demethylmenaquinol 8 | cytosol | 2.5.1.74 | - | -
rxn08353_c0: 5-demethylubiquinone-8 methyltransferase | S-Adenosyl-L-methionine + 2-Octaprenyl-3-methyl-5-hydroxy-6-methoxy-1,4-benzoquinol -> S-Adenosyl-homocysteine + H+ + Ubiquinol-8 | cytosol | 2.1.1.64 | - | -
rxn09039_c0: 2-Octaprenyl-6-methoxy-benzoquinol methylase | S-Adenosyl-L-methionine + 2-Octaprenyl-6-methoxy-1,4-benzoquinol -> S-Adenosyl-homocysteine + H+ + 2-Octaprenyl3-methyl-6-methoxy- 1,4-benzoquinol | cytosol | 2.1.1.201 | - | -